A KEGG organism pathway
Organism: Psychrobacillus sp. INOP01 (Prokaryotes > Bacteria > Bacilli > Psychrobacillus)
Projected from a reference pathway through KEGG orthologs, so not all of it need apply to this organism.

## Genes
cysE (KD050_10050): serine O-acetyltransferase [K00640; EC 2.3.1.30]
KD050_15960: undecaprenyl/decaprenyl-phosphate alpha-N-acetylglucosaminyl 1-phosphate transferase [K02851; EC 2.7.8.33, 2.7.8.35]
KD050_00215: MBOAT family protein [K19294]

The pathway described above: Exopolysaccharide biosynthesis - Psychrobacillus sp. INOP01
KEGG pathway psyb00543
Class: Metabolism > Glycan biosynthesis and metabolism
